AGORA2 Propionibacterium acnes KPA171202: CoA synthesis
Organism: Propionibacterium acnes KPA171202
10 reactions and 10 genes.
Reactions are grouped by the subsystem they have in other AGORA2 strains.

1. 2 dehydropantoate formaldehyde lyase 3 methyl 2 oxobutanoate forming
   2-Dehydropantoate ⇌ 3-methyl-2-oxobutanoate + formaldehyde  (cytoplasm)
   Genes: g.580.peg.351

2. acyl-carrier protein synthase, EC 2.7.8.7
   apoprotein + CoA → acyl carrier protein + H+ + adenosine 3,5-bismonophosphate(4-)  (cytoplasm)
   Genes: g.580.peg.877 or g.580.peg.1822

3. 2-dehydropantoate 2-reductase, EC 1.1.1.169
   2-Dehydropantoate + H+ + NADPH → NADP+ + (R)-Pantoate  (cytoplasm)
   Genes: 267747.3.1020.peg

4. Pantothenate Kinase, EC 2.7.1.33
   ATP + (R)-Pantothenate → D-4-Phosphopantothenate + ADP + H+  (cytoplasm)
   Genes: 267747.3.1857_7.peg

5. Phosphopantothenate-Cysteine Ligase, EC 6.3.2.-, 6.3.2.5
   D-4-Phosphopantothenate + ATP + L-cysteine → N-((R)-4-Phosphopantothenoyl)-L-cysteine + AMP + H+ + Diphosphate  (cytoplasm)
   Genes: 267747.1.peg.1176

6. Phosphopantothenoylcysteine Decarboxylase, EC 4.1.1.36
   N-((R)-4-Phosphopantothenoyl)-L-cysteine + H+ → CO2 + Pantetheine 4-phosphate  (cytoplasm)
   Genes: 267747.3.1229.peg

7. Phosphopantetheine Adenylyltransferase (Ec 2.7.7.3)
   ATP + H+ + Pantetheine 4-phosphate → Dephospho-CoA + Diphosphate  (cytoplasm)
   Genes: 267747.3.1085_16.peg or 267747.3.1508_15.peg

8. Dephospho Coenzyme A Kinase, EC 2.7.1.24
   ATP + Dephospho-CoA → ADP + CoA + H+  (cytoplasm)
   Genes: 267747.3.822_12.peg

9. ATP:Pantothenate 4-Phosphotransferase, EC 2.7.1.33
   ATP + pantetheine ⇌ ADP + H+ + Pantetheine 4-phosphate  (cytoplasm)
   Genes: 267747.3.1857_7.peg

10. (R)-4-Phosphopantothenate:L-Cysteine Ligase Ec:6.3.2.5
   D-4-Phosphopantothenate + CTP + L-cysteine → N-((R)-4-Phosphopantothenoyl)-L-cysteine + CMP + H+ + Diphosphate  (cytoplasm)
   Genes: 267747.3.1229.peg

Genes: g.580.peg.351, g.580.peg.877, g.580.peg.1822, 267747.3.822_12.peg, 267747.3.1020.peg, 267747.3.1857_7.peg, 267747.3.1229.peg, 267747.1.peg.1176, 267747.3.1085_16.peg, 267747.3.1508_15.peg